Pathway: Pantothenate and CoA biosynthesis - Synechococcus sp. JA-2-3B'a(2-13)
KEGG pathway cyb00770
Organism: Synechococcus sp. JA-2-3B'a(2-13) (Prokaryotes > Bacteria > Cyanobacteriota > Synechococcus)
Genes are placed on KEGG's reference pathway by orthology. The organism may not use every step.
Class: Metabolism > Metabolism of cofactors and vitamins

## Coenzyme A biosynthesis, pantothenate => CoA (module M00120, complete in this genome)
Step 1: Pantothenate => D-4'-Phosphopantothenate. ATP + Pantothenate <=> ADP + D-4'-Phosphopantothenate (R03018, EC 2.7.1.33). Catalysed by type III pantothenate kinase: CYB_1510.
Step 2: D-4'-Phosphopantothenate => (R)-4'-Phosphopantothenoyl-L-cysteine. CTP + D-4'-Phosphopantothenate + L-Cysteine <=> CMP + Diphosphate + (R)-4'-Phosphopantothenoyl-L-cysteine (R04231, EC 6.3.2.5). Catalysed by phosphopantothenoylcysteine decarboxylase / phosphopantothenate---cysteine ligase: coaBC (CYB_0983).
Step 3: (R)-4'-Phosphopantothenoyl-L-cysteine => Pantetheine 4'-phosphate. (R)-4'-Phosphopantothenoyl-L-cysteine <=> Pantetheine 4'-phosphate + CO2 (R03269, EC 4.1.1.36). Catalysed by phosphopantothenoylcysteine decarboxylase / phosphopantothenate---cysteine ligase: coaBC.
Step 4: Pantetheine 4'-phosphate <=> Dephospho-CoA. ATP + Pantetheine 4'-phosphate <=> Diphosphate + Dephospho-CoA (R03035, EC 2.7.7.3). Catalysed by pantetheine-phosphate adenylyltransferase: coaD (CYB_2196).
Step 5: Dephospho-CoA => CoA. ATP + Dephospho-CoA <=> ADP + CoA (R00130, EC 2.7.1.24). Catalysed by dephospho-CoA kinase: coaE (CYB_1306).

## Pantothenate biosynthesis, valine/L-aspartate => pantothenate (module M00119, partly present)
Step 1: L-Valine <=> 3-Methyl-2-oxobutanoic acid. L-Valine + 2-Oxoglutarate <=> 3-Methyl-2-oxobutanoic acid + L-Glutamate (R01214, EC 2.6.1.42). Catalysed by branched-chain amino acid aminotransferase: ilvE (CYB_0479).
Step 2: 3-Methyl-2-oxobutanoic acid => 2-Dehydropantoate. 5,10-Methylenetetrahydrofolate + 3-Methyl-2-oxobutanoic acid + H2O <=> Tetrahydrofolate + 2-Dehydropantoate (R01226, EC 2.1.2.11). Catalysed by 3-methyl-2-oxobutanoate hydroxymethyltransferase: panB (CYB_0701).
Step 3: 2-Dehydropantoate <=> (R)-Pantoate. (R)-Pantoate + NADP+ <=> 2-Dehydropantoate + NADPH + H+ (R02472, EC 1.1.1.169). Catalysed by 2-dehydropantoate 2-reductase: panE-1 (CYB_0856), panE-2 (CYB_2432).
Step 4: New starting compound: L-Aspartate => beta-Alanine. Reaction R00489. No gene is listed for this step.
Step 5: (R)-Pantoate + beta-Alanine => Pantothenate. ATP + (R)-Pantoate + beta-Alanine <=> AMP + Diphosphate + Pantothenate (R02473, EC 6.3.2.1). Catalysed by pantoate ligase / CMP/dCMP kinase: panC_cmk (CYB_2425).

## Further reactions
CoA + Apo-[acyl-carrier protein] => Acyl-carrier protein + Adenosine 3',5'-bisphosphate. CoA + Apo-[acyl-carrier protein] <=> Adenosine 3',5'-bisphosphate + Acyl-carrier protein (R01625, EC 2.7.8.-). Catalysed by 4'-phosphopantetheinyl transferase: CYB_1000.
Pyruvate => (S)-2-Acetolactate. (S)-2-Acetolactate + CO2 <=> 2 Pyruvate (R00226, EC 2.2.1.6). Catalysed by acetolactate synthase I/II/III large subunit: ilvB (CYB_0648), CYB_2144; acetolactate synthase I/III small subunit: ilvN (CYB_0971).
(S)-2-Acetolactate => (R)-2,3-Dihydroxy-3-methylbutanoate. (R)-2,3-Dihydroxy-3-methylbutanoate + NADP+ <=> (S)-2-Acetolactate + NADPH + H+ (R04439, EC 1.1.1.86). Catalysed by ketol-acid reductoisomerase: ilvC (CYB_1789).
(R)-2,3-Dihydroxy-3-methylbutanoate => 3-Methyl-2-oxobutanoic acid. (R)-2,3-Dihydroxy-3-methylbutanoate <=> 3-Methyl-2-oxobutanoic acid + H2O (R04441, EC 4.2.1.9). Catalysed by dihydroxy-acid dehydratase: ilvD (CYB_1987).
Pantetheine => Pantetheine 4'-phosphate. ATP + Pantetheine <=> ADP + Pantetheine 4'-phosphate (R02971, EC 2.7.1.33). Catalysed by type III pantothenate kinase: CYB_1510.
N-((R)-Pantothenoyl)-L-cysteine => (R)-4'-Phosphopantothenoyl-L-cysteine. ATP + N-((R)-Pantothenoyl)-L-cysteine <=> ADP + (R)-4'-Phosphopantothenoyl-L-cysteine (R04391, EC 2.7.1.33). Catalysed by type III pantothenate kinase: CYB_1510.

## Modules complete in this genome
Valine/isoleucine biosynthesis, pyruvate => valine / 2-oxobutanoate => isoleucine (M00019)
Coenzyme A biosynthesis, pantothenate => CoA (M00120)
